Vitamin B6 metabolism in Neisseria meningitidis MC58
Subsystem of Neisseria meningitidis MC58 (ModelSEED/ProjectNotebooks), a genome-scale metabolic model of Neisseria meningitidis MC58. It holds 9 reactions and 7 genes.
The model file names no subsystems; reactions are grouped by the subsystem or pathway that their identifiers have in BiGG, VMH, KEGG or MetaCyc, so a group may be only a fragment of its pathway.

- L-Glutamine + D-Ribulose5-phosphate + Glyceraldehyde3-phosphate => L-Glutamate + 3 H2O + Pyridoxal phosphate + Phosphate + 2 H+ in the cytosol. rxn05144, encoded by GAP.
- 2-Oxoglutarate + 4-(Phosphonooxy)-threonine <=> L-Glutamate + 2-Oxo-3-hydroxy-4-phosphobutanoate in the cytosol. O-Phospho-4-hydroxy-L-threonine:2-oxoglutarate aminotransferase (EC 2.6.1.52), encoded by peg_1579.
- H2O + 4-(Phosphonooxy)-threonine => 4-Hydroxy-L-threonine + Phosphate + H+ in the cytosol. O-Phospho-4-hydroxy-L-threonine phospho-lyase (adding water) (EC 4.2.3.1), encoded by peg_1014.
- 4-(Phosphonooxy)-threonine + NAD <=> 2-Amino-3-oxo-4-phosphonooxybutyrate + NADH + H+ in the cytosol. NAD-dependent threonine 4-phosphate dehydrogenase (EC 1.1.1.262), encoded by peg_187.
- 2-Amino-3-oxo-4-phosphonooxybutyrate + H+ => 3-Amino-2-oxopropyl phosphate + CO2 in the cytosol. rxn05116, spontaneous (no gene).
- 3-Amino-2-oxopropyl phosphate + 1-deoxy-D-xylulose5-phosphate => 2 H2O + Pyridoxine phosphate + Phosphate + 2 H+ in the cytosol. pyridoxine 5'-phosphate synthase (EC 2.6.99.2), encoded by peg_429.
- O2 + Pyridoxine phosphate => H2O2 + Pyridoxal phosphate in the cytosol. Pyridoxine 5-phosphate:oxygen oxidoreductase (deaminating) (EC 1.4.3.5), encoded by peg_1312.
- Pyridoxamine phosphate + O2 + H2O => H2O2 + NH3 + Pyridoxal phosphate in the cytosol. Pyridoxamine-5'-phosphate:oxygen oxidoreductase (deaminating) (EC 1.4.3.5), encoded by peg_1312.
- D-Erythrose4-phosphate + H2O + NAD <=> NADH + 2 H+ + 4-Phosphoerythronate in the cytosol. D-erythrose 4-phosphate:NAD+ oxidoreductase (EC 1.2.1.72), encoded by peg_2078.

Genes: peg_429, GAP, peg_1014, peg_1579, peg_187, peg_1312, peg_2078